Enterobacter-Hormaechei (paromita98/RECONSTRUCTION-OF-GENOME-SCALE-METABOLIC-MODEL): dopamine degradation
Organism: Enterobacter hormaechei
42 reactions and 14 genes.

reaction | equation | compartment | EC | gene rule | PMID
2,5-dioxopentanoate:NADP+ 5-oxidoreductase | H2O + NADP + 2,5-Dioxopentanoate <-> 2 H+ + 2-Oxoglutarate + NADPH | cytosol | 1.2.1.26 | NZ_CP035385_1_1187028_1185559 or NZ_CP035385_1_2208877_2210373 or NZ_CP035385_1_2261572_2263008 or NZ_CP035385_1_2338195_2339535 or NZ_CP035385_1_2487326_2485905 or NZ_CP035385_1_3870163_3868730 or NZ_CP035385_1_4301117_4299681 or NZ_CP035385_1_4646031_4644496 or NZ_CP035385_1_571692_573056 or NZ_CP035385_1_590638_589175 | -
Acetaldehyde:NAD+ oxidoreductase | H2O + NAD + Acetaldehyde -> 2 H+ + NADH + Acetate | cytosol | 1.2.1.5 | NZ_CP035385_1_1187031_1185580 or NZ_CP035385_1_2208877_2210373 or NZ_CP035385_1_2261572_2263008 or NZ_CP035385_1_2338195_2339535 or NZ_CP035385_1_2487353_2485905 or NZ_CP035385_1_3870163_3868730 or NZ_CP035385_1_4301117_4299681 or NZ_CP035385_1_4646031_4644496 or NZ_CP035385_1_571692_573056 or NZ_CP035385_1_590638_589175 | -
3-aminopropanal:NAD+ oxidoreductase | 2 H+ + NADH + beta-Alanine <-> H2O + NAD + 3-Aminopropanal | cytosol | 1.2.1.19, 1.5.1.35 | NZ_CP035385_1_1187031_1185580 or NZ_CP035385_1_2208877_2210373 or NZ_CP035385_1_2261572_2263008 or NZ_CP035385_1_2487353_2485905 or NZ_CP035385_1_3870163_3868730 or NZ_CP035385_1_4301117_4299681 or NZ_CP035385_1_4646031_4644496 or NZ_CP035385_1_571692_573056 or NZ_CP035385_1_590638_589175 | -
D-Glyceraldehyde:NAD+ oxidoreductase | H2O + NAD + D-Glyceraldehyde -> 2 H+ + NADH + Glycerate | cytosol | 1.2.1.3, 1.1.1.70 | NZ_CP035385_1_1187028_1185559 or NZ_CP035385_1_2208877_2210373 or NZ_CP035385_1_2261572_2263008 or NZ_CP035385_1_2487326_2485905 or NZ_CP035385_1_3870163_3868730 or NZ_CP035385_1_4301117_4299681 or NZ_CP035385_1_4646031_4644496 or NZ_CP035385_1_571692_573056 or NZ_CP035385_1_590638_589175 | -
4-Aminobutyraldehyde:NAD+ oxidoreductase | H2O + NADP + 4-Aminobutanal -> 2 H+ + NADPH + GABA | cytosol | 1.2.1.3, 1.1.1.70 | NZ_CP035385_1_1187028_1185559 or NZ_CP035385_1_2208877_2210373 or NZ_CP035385_1_2261572_2263008 or NZ_CP035385_1_2487326_2485905 or NZ_CP035385_1_3870163_3868730 or NZ_CP035385_1_4301117_4299681 or NZ_CP035385_1_4646031_4644496 or NZ_CP035385_1_571692_573056 or NZ_CP035385_1_590638_589175 | -
Tryptamine:oxygen oxidoreductase(deaminating)(flavin-containing) | H2O + O2 + Tryptamine -> H2O2 + NH3 + Indoleacetaldehyde | cytosol | 1.4.3.21, 1.4.3.4, 1.4.3.9 | NZ_CP035385_1_2216473_2214236 | -
Indole-3-acetaldehyde:NAD+ oxidoreductase | H2O + NAD + Indoleacetaldehyde <-> 2 H+ + NADH + Indoleacetate | cytosol | 1.2.1.3, 1.1.1.70 | NZ_CP035385_1_1187028_1185559 or NZ_CP035385_1_2208877_2210373 or NZ_CP035385_1_2261572_2263008 or NZ_CP035385_1_2487326_2485905 or NZ_CP035385_1_3870163_3868730 or NZ_CP035385_1_4301117_4299681 or NZ_CP035385_1_4646031_4644496 or NZ_CP035385_1_571692_573056 or NZ_CP035385_1_590638_589175 | -
Tyramine:oxygen oxidoreductase(deaminating)(flavin-containing) | H2O + O2 + Tyramine -> H2O2 + NH3 + 4-Hydroxyphenylacetaldehyde | cytosol | 1.4.3.21, 1.4.3.4, 1.4.3.9 | NZ_CP035385_1_2216473_2214236 | -
Aminoacetone:oxygen oxidoreductase(deaminating)(flavin-containing) | H2O + O2 + Aminoacetone -> H2O2 + NH3 + 2-Oxopropanal | cytosol | 1.4.3.21, 1.4.3.4, 1.4.3.9 | NZ_CP035385_1_2216473_2214236 | -
4-[(1R)-2-Amino-1-hydroxyethyl]-1,2-benzenediol:oxygen oxidoreductase(deaminating)(flavin-containing) | H2O + O2 + Arterenol -> H2O2 + NH3 + 3,4-Dihydroxymandelaldehyde | cytosol | 1.4.3.21, 1.4.3.4, 1.4.3.9 | NZ_CP035385_1_2216473_2214236 | -
3,4-Dihydroxymandelaldehyde:NAD+ oxidoreductase | H2O + NAD + 3,4-Dihydroxymandelaldehyde <-> 2 H+ + NADH + Dihydroxymandelic acid | cytosol | 1.2.1.5 | NZ_CP035385_1_1187031_1185580 or NZ_CP035385_1_2208877_2210373 or NZ_CP035385_1_2261572_2263008 or NZ_CP035385_1_2338195_2339535 or NZ_CP035385_1_2487353_2485905 or NZ_CP035385_1_3870163_3868730 or NZ_CP035385_1_4301117_4299681 or NZ_CP035385_1_4646031_4644496 or NZ_CP035385_1_571692_573056 or NZ_CP035385_1_590638_589175 | -
4-aminobutanal:NAD+ 1-oxidoreductase | H2O + NAD + 4-Aminobutanal -> 2 H+ + NADH + GABA | cytosol | 1.2.1.19, 1.5.1.35 | NZ_CP035385_1_1187028_1185559 or NZ_CP035385_1_2208877_2210373 or NZ_CP035385_1_2261572_2263008 or NZ_CP035385_1_2487326_2485905 or NZ_CP035385_1_3870163_3868730 or NZ_CP035385_1_4301117_4299681 or NZ_CP035385_1_4646031_4644496 or NZ_CP035385_1_571692_573056 or NZ_CP035385_1_590638_589175 | -
Phenethylamine:oxygen oxidoreductase (deaminating) | H2O + O2 + Phenethylamine -> H2O2 + NH3 + alpha-Tolualdehyde | cytosol | 1.4.3.21, 1.4.3.4, 1.4.3.9 | NZ_CP035385_1_2216473_2214236 | -
5-Hydroxytryptamine:oxygen oxidoreductase(deaminating)(flavin-containing) | H2O + O2 + Serotonin -> H2O2 + NH3 + 5-Hydroxyindoleacetaldehyde | cytosol | 1.4.3.21, 1.4.3.4, 1.4.3.9 | NZ_CP035385_1_2216473_2214236 | -
5-Hydroxyindoleacetaldehyde:NAD+ oxidoreductase | H2O + NAD + 5-Hydroxyindoleacetaldehyde <-> 2 H+ + NADH + 5-Hydroxyindoleacetate | cytosol | 1.2.1.3, 1.1.1.70 | NZ_CP035385_1_1187028_1185559 or NZ_CP035385_1_2208877_2210373 or NZ_CP035385_1_2261572_2263008 or NZ_CP035385_1_2487326_2485905 or NZ_CP035385_1_3870163_3868730 or NZ_CP035385_1_4301117_4299681 or NZ_CP035385_1_4646031_4644496 or NZ_CP035385_1_571692_573056 or NZ_CP035385_1_590638_589175 | -
4-[(1R)-1-Hydroxy-2-(methylamino)ethyl]-1,2-benzenediol:oxygen oxidoreductase(deaminating)(flavin-containing) | H2O + O2 + L-Adrenaline -> H2O2 + 3,4-Dihydroxymandelaldehyde + Methanamine | cytosol | 1.4.3.21, 1.4.3.4, 1.4.3.9 | NZ_CP035385_1_2216473_2214236 | -
2-Propyn-1-al:NAD+ oxidoreductase | H2O + NAD + 2-Propyn-1-al <-> 2 H+ + NADH + Propynoate | cytosol | 1.2.1.3, 1.1.1.70 | NZ_CP035385_1_1187028_1185559 or NZ_CP035385_1_2208877_2210373 or NZ_CP035385_1_2261572_2263008 or NZ_CP035385_1_2487326_2485905 or NZ_CP035385_1_3870163_3868730 or NZ_CP035385_1_4301117_4299681 or NZ_CP035385_1_4646031_4644496 or NZ_CP035385_1_571692_573056 or NZ_CP035385_1_590638_589175 | -
D-Glucuronolactone:NAD+ oxidoreductase | 2 H2O + NAD + Glucurone -> 3 H+ + NADH + D-Glucarate | cytosol | 1.2.1.3, 1.1.1.70 | NZ_CP035385_1_1187028_1185559 or NZ_CP035385_1_2208877_2210373 or NZ_CP035385_1_2261572_2263008 or NZ_CP035385_1_2487326_2485905 or NZ_CP035385_1_3870163_3868730 or NZ_CP035385_1_4301117_4299681 or NZ_CP035385_1_4646031_4644496 or NZ_CP035385_1_571692_573056 or NZ_CP035385_1_590638_589175 | -
4-Trimethylammoniobutanal:NAD+ 1-oxidoreductase | H2O + NAD + 4-Trimethylammoniobutanal <-> 2 H+ + NADH + gamma-butyrobetaine | cytosol | 1.2.1.47 | NZ_CP035385_1_1187028_1185559 or NZ_CP035385_1_2208877_2210373 or NZ_CP035385_1_2261572_2263008 or NZ_CP035385_1_2487326_2485905 or NZ_CP035385_1_3870163_3868730 or NZ_CP035385_1_4301117_4299681 or NZ_CP035385_1_4646031_4644496 or NZ_CP035385_1_571692_573056 or NZ_CP035385_1_590638_589175 | -
(S)-Methylmalonate semialdehyde:NAD+ oxidoreductase | H2O + NAD + 3-Oxo-2-methylpropanoate <-> 2 H+ + NADH + Methylmalonate | cytosol | 1.2.1.3, 1.1.1.70 | NZ_CP035385_1_1187028_1185559 or NZ_CP035385_1_2208877_2210373 or NZ_CP035385_1_2261572_2263008 or NZ_CP035385_1_2487326_2485905 or NZ_CP035385_1_3870163_3868730 or NZ_CP035385_1_4301117_4299681 or NZ_CP035385_1_4646031_4644496 or NZ_CP035385_1_571692_573056 or NZ_CP035385_1_590638_589175 | -
N-Acetylputrescine:oxygen oxidoreductase(deaminating)(flavin-containing) | H2O + O2 + N-Acetylputrescine -> H2O2 + NH3 + N4-Acetylaminobutanal | cytosol | 1.4.3.21, 1.4.3.4, 1.4.3.9 | NZ_CP035385_1_2216473_2214236 | -
N4-Acetylaminobutanal:NAD+ oxidoreductase | H2O + NAD + N4-Acetylaminobutanal <-> 2 H+ + NADH + 4-Acetamidobutanoate | cytosol | 1.2.1.3, 1.1.1.70 | NZ_CP035385_1_1187028_1185559 or NZ_CP035385_1_2208877_2210373 or NZ_CP035385_1_2261572_2263008 or NZ_CP035385_1_2487326_2485905 or NZ_CP035385_1_3870163_3868730 or NZ_CP035385_1_4301117_4299681 or NZ_CP035385_1_4646031_4644496 or NZ_CP035385_1_571692_573056 or NZ_CP035385_1_590638_589175 | -
Imidazole acetaldehyde:NAD+ oxidoreductase | H2O + NAD + Imidazole acetaldehyde <-> 2 H+ + NADH + 4-Imidazoleacetate | cytosol | 1.2.1.3, 1.1.1.70 | NZ_CP035385_1_1187028_1185559 or NZ_CP035385_1_2208877_2210373 or NZ_CP035385_1_2261572_2263008 or NZ_CP035385_1_2487326_2485905 or NZ_CP035385_1_3870163_3868730 or NZ_CP035385_1_4301117_4299681 or NZ_CP035385_1_4646031_4644496 or NZ_CP035385_1_571692_573056 or NZ_CP035385_1_590638_589175 | -
4-(2-Aminoethyl)-1,2-benzenediol:oxygen oxidoreductase(deaminating)(flavin-containing) | H2O + O2 + Dopamine -> H2O2 + NH3 + Protocatechuatealdehyde | cytosol | 1.4.3.21, 1.4.3.4, 1.4.3.9 | NZ_CP035385_1_2216473_2214236 | -
3,4-Dihydroxyphenylacetaldehyde:NAD+ oxidoreductase | H2O + NAD + Protocatechuatealdehyde <-> 2 H+ + NADH + Homoprotocatechuate | cytosol | 1.2.1.29 | NZ_CP035385_1_1187031_1185580 or NZ_CP035385_1_2208877_2210373 or NZ_CP035385_1_2261572_2263008 or NZ_CP035385_1_2338195_2339535 or NZ_CP035385_1_2487353_2485905 or NZ_CP035385_1_3870163_3868730 or NZ_CP035385_1_4301126_4299681 or NZ_CP035385_1_4646031_4644496 or NZ_CP035385_1_571692_573056 or NZ_CP035385_1_590638_589175 | -
3alpha,7alpha-Dihydroxy-5beta-cholestan-26-al:NAD+ oxidoreductase | H2O + NAD + 3alpha,7alpha-Dihydroxy-5beta-cholestan-26-al <-> 2 H+ + NADH + 3alpha,7alpha-Dihydroxy-5beta-cholestanate | cytosol | 1.2.1.3, 1.1.1.70 | NZ_CP035385_1_1187028_1185559 or NZ_CP035385_1_2208877_2210373 or NZ_CP035385_1_2261572_2263008 or NZ_CP035385_1_2487326_2485905 or NZ_CP035385_1_3870163_3868730 or NZ_CP035385_1_4301117_4299681 or NZ_CP035385_1_4646031_4644496 or NZ_CP035385_1_571692_573056 or NZ_CP035385_1_590638_589175 | -
N-Methylhistamine:oxygen oxidoreductase (deaminating) (copper-containing) | H2O + O2 + 3-Methylhistamine -> H2O2 + NH3 + Methylimidazoleacetaldehyde | cytosol | 1.4.3.21, 1.4.3.4, 1.4.3.9 | NZ_CP035385_1_2216473_2214236 | -
3-Methoxytyramine:oxygen oxidoreductase (deaminating) (copper-containing) | H2O + O2 + 3-Methoxytyramine -> H2O2 + NH3 + 3-Methoxy-4-hydroxyphenylacetaldehyde | cytosol | 1.4.3.21, 1.4.3.4, 1.4.3.9 | NZ_CP035385_1_2216473_2214236 | -
L-Normetanephrine:oxygen oxidoreductase (deaminating) (copper-containing) | H2O + O2 + L-Normetanephrine -> H2O2 + NH3 + 3-Methoxy-4-hydroxyphenylglycolaldehyde | cytosol | 1.4.3.21, 1.4.3.4, 1.4.3.9 | NZ_CP035385_1_2216473_2214236 | -
3-Methoxy-4-hydroxyphenylglycolaldehyde:NAD+ oxidoreductase | H2O + NAD + 3-Methoxy-4-hydroxyphenylglycolaldehyde <-> 2 H+ + NADH + Vanillylmandelic acid | cytosol | 1.2.1.5 | NZ_CP035385_1_1187031_1185580 or NZ_CP035385_1_2208877_2210373 or NZ_CP035385_1_2261572_2263008 or NZ_CP035385_1_2338195_2339535 or NZ_CP035385_1_2487353_2485905 or NZ_CP035385_1_3870163_3868730 or NZ_CP035385_1_4301117_4299681 or NZ_CP035385_1_4646031_4644496 or NZ_CP035385_1_571692_573056 or NZ_CP035385_1_590638_589175 | -
L-Metanephrine:oxygen oxidoreductase (deaminating) (flavin-containing) | H2O + O2 + L-Metanephrine -> H2O2 + Methanamine + 3-Methoxy-4-hydroxyphenylglycolaldehyde | cytosol | 1.4.3.21, 1.4.3.4, 1.4.3.9 | NZ_CP035385_1_2216473_2214236 | -
3-Hydroxykynurenamine:oxygen oxidoreductase(deaminating)(flavin-containing) | O2 + 3-Hydroxykynurenamine -> H2O2 + NH3 + Quinoline-4,8-diol | cytosol | 1.4.3.21, 1.4.3.4, 1.4.3.9 | NZ_CP035385_1_2216473_2214236 | -
5-Hydroxykynurenamine:oxygen oxidoreductase(deaminating)(flavin-containing) | O2 + 5-Hydroxykynurenamine -> H2O2 + NH3 + Quinoline-4,6-diol | cytosol | 1.4.3.21, 1.4.3.4, 1.4.3.9 | NZ_CP035385_1_2216473_2214236 | -
Chloroacetaldehyde:NAD+ oxidoreductase | H2O + NAD + 2-Chloroethanal <-> 2 H+ + NADH + Chloroacetic acid | cytosol | 1.2.1.3, 1.1.1.70 | NZ_CP035385_1_1187028_1185559 or NZ_CP035385_1_2208877_2210373 or NZ_CP035385_1_2261572_2263008 or NZ_CP035385_1_2487326_2485905 or NZ_CP035385_1_3870163_3868730 or NZ_CP035385_1_4301117_4299681 or NZ_CP035385_1_4646031_4644496 or NZ_CP035385_1_571692_573056 or NZ_CP035385_1_590638_589175 | -
Aldehyde:NAD+ oxidoreductase | H2O + NAD + Perillaldehyde <-> 2 H+ + NADH + Perillic acid | cytosol | 1.2.1.3, 1.1.1.70 | NZ_CP035385_1_1187028_1185559 or NZ_CP035385_1_2208877_2210373 or NZ_CP035385_1_2261572_2263008 or NZ_CP035385_1_2487326_2485905 or NZ_CP035385_1_3870163_3868730 or NZ_CP035385_1_4301117_4299681 or NZ_CP035385_1_4646031_4644496 or NZ_CP035385_1_571692_573056 or NZ_CP035385_1_590638_589175 | -
3'-Phosphoadenylylsulfate:phenol sulfotransferase | 3-phosphoadenylylsulfate + Phenol -> H+ + Adenosine 3-5-bisphosphate + Arylsulfate | cytosol | 2.8.2.1 | - | -
1-octanal dehydrogenase (NAD+) | H2O + NAD + octanal <-> 2 H+ + NADH + octanoate | cytosol | 1.2.1.3, 1.1.1.70 | NZ_CP035385_1_1187028_1185559 or NZ_CP035385_1_2208877_2210373 or NZ_CP035385_1_2261572_2263008 or NZ_CP035385_1_2487326_2485905 or NZ_CP035385_1_3870163_3868730 or NZ_CP035385_1_4301117_4299681 or NZ_CP035385_1_4646031_4644496 or NZ_CP035385_1_571692_573056 or NZ_CP035385_1_590638_589175 | -
fatty aldehyde dehydrogenase | H2O + NAD + 1-Octanal <-> 2 H+ + NADH + octanoate | cytosol | 1.2.1.3, 1.1.1.70 | NZ_CP035385_1_1187028_1185559 or NZ_CP035385_1_2208877_2210373 or NZ_CP035385_1_2261572_2263008 or NZ_CP035385_1_2487326_2485905 or NZ_CP035385_1_3870163_3868730 or NZ_CP035385_1_4301117_4299681 or NZ_CP035385_1_4646031_4644496 or NZ_CP035385_1_571692_573056 or NZ_CP035385_1_590638_589175 | -
didemethylcitalopram:oxygen oxidoreductase(deaminating)(flavin-containing) | H2O + O2 + Didemethylcitalopram -> H2O2 + NH3 + Citalopram aldehyde | cytosol | 1.4.3.21, 1.4.3.4, 1.4.3.9 | NZ_CP035385_1_2216473_2214236 | -
Citalopram:oxygen oxidoreductase(deaminating)(flavin-containing) | H2O + O2 + Citalopram -> H2O2 + Citalopram aldehyde + (CH3)2NH | cytosol | 1.4.3.21, 1.4.3.4, 1.4.3.9 | NZ_CP035385_1_2216473_2214236 | -
Demethylcitalopram:oxygen oxidoreductase(deaminating)(flavin-containing) | H2O + O2 + Demethylcitalopram -> H2O2 + Methanamine + Citalopram aldehyde | cytosol | 1.4.3.21, 1.4.3.4, 1.4.3.9 | NZ_CP035385_1_2216473_2214236 | -
3-Butyn-1-al:NAD+ oxidoreductase | H2O + NAD + 3-Butyn-1-al <-> 2 H+ + NADH + 3-Butynoate | cytosol | 1.2.1.3, 1.1.1.70 | NZ_CP035385_1_1187028_1185559 or NZ_CP035385_1_2208877_2210373 or NZ_CP035385_1_2261572_2263008 or NZ_CP035385_1_2487326_2485905 or NZ_CP035385_1_3870163_3868730 or NZ_CP035385_1_4301117_4299681 or NZ_CP035385_1_4646031_4644496 or NZ_CP035385_1_571692_573056 or NZ_CP035385_1_590638_589175 | -